Path2Models BMID000000141678: Toluene degradation
Organism: Rhodopseudomonas palustris (strain DX-1)
6 reactions and 29 genes.
The model assigns no subsystems; reactions are grouped by the KEGG pathway of their KEGG reaction, so a group may be only a fragment of its pathway. Arrows are two-way because the pipeline did not curate directions.

- H2O + 3-Chloro-2-methyldienelactone <-> H(+) + 3-chloro-2-methyl-maleylacetate in the intracellular. dienelactone hydrolase (EC 3.1.1.45), encoded by Rpdx1_1365 or Rpdx1_5017.
- H2O + 2-chloro-5-methyl-dienelactone <-> H(+) + 2-chloro-5-methyl-maleylacetate in the intracellular. dienelactone hydrolase (EC 3.1.1.-, 3.1.1.45), encoded by Rpdx1_1365 or Rpdx1_5017.
- H2O + 3-phenylphenol + NADP(+) <-> H(+) + dioxygen + NADPH + toluene in the intracellular. Toluene,NADPH:oxogen oxidoreductase (3-hydroxylating) (EC 1.14.13.-), encoded by Rpdx1_1287.
- H(+) + NADH(2-) + dioxygen + toluene <-> toluene-cis-1,2-dihydrodiol + NAD(+) in the intracellular. toluene,NADH:oxygen oxidoreductase (1,2-hydroxylating) (EC 1.14.12.11), encoded by Rpdx1_0606 or Rpdx1_0609.
- H2O + NADP(+) + 4-hydroxybenzaldehyde <-> 2 H(+) + 4-hydroxybenzoate + NADPH in the intracellular. 4-Hydroxybenzaldehyde:NADP+ oxidoreductase (EC 1.2.1.-, 1.2.1.64, 1.2.1.7), no gene assigned.
- H2O + (E)-2-benzylidenesuccinyl-CoA(5-) <-> 2-carboxymethyl-3-hydroxyphenylpropionyl-CoA in the intracellular. R05599 (EC 4.2.1.-), encoded by MetaCyc_GHQR_142_MONOMER or MetaCyc_GHQR_144_MONOMER or MetaCyc_GHQR_224_MONOMER or MetaCyc_GHQR_259_MONOMER or MetaCyc_GHQR_1138_MONOMER or MetaCyc_GHQR_1563_MONOMER or MetaCyc_GHQR_1945_MONOMER or MetaCyc_GHQR_1952_MONOMER or MetaCyc_GHQR_1955_MONOMER or MetaCyc_GHQR_2161_MONOMER or MetaCyc_GHQR_2734_MONOMER or MetaCyc_GHQR_2772_MONOMER or MetaCyc_GHQR_3424_MONOMER or MetaCyc_GHQR_3758_MONOMER or MetaCyc_GHQR_3791_MONOMER or MetaCyc_GHQR_3811_MONOMER or MetaCyc_GHQR_3815_MONOMER or MetaCyc_GHQR_3818_MONOMER or MetaCyc_GHQR_3856_MONOMER or MetaCyc_GHQR_3863_MONOMER or MetaCyc_GHQR_4184_MONOMER or MetaCyc_GHQR_4259_MONOMER or MetaCyc_GHQR_4587_MONOMER or MetaCyc_GHQR_4605_MONOMER.

Genes: Rpdx1_0606, Rpdx1_0609, Rpdx1_1365, Rpdx1_5017, Rpdx1_1287, MetaCyc_GHQR_142_MONOMER, MetaCyc_GHQR_144_MONOMER, MetaCyc_GHQR_224_MONOMER, MetaCyc_GHQR_259_MONOMER, MetaCyc_GHQR_1138_MONOMER, MetaCyc_GHQR_1563_MONOMER, MetaCyc_GHQR_1945_MONOMER, MetaCyc_GHQR_1952_MONOMER, MetaCyc_GHQR_1955_MONOMER, MetaCyc_GHQR_2161_MONOMER, MetaCyc_GHQR_2734_MONOMER, MetaCyc_GHQR_2772_MONOMER, MetaCyc_GHQR_3424_MONOMER, MetaCyc_GHQR_3758_MONOMER, MetaCyc_GHQR_3791_MONOMER, MetaCyc_GHQR_3811_MONOMER, MetaCyc_GHQR_3815_MONOMER, MetaCyc_GHQR_3818_MONOMER, MetaCyc_GHQR_3856_MONOMER, MetaCyc_GHQR_3863_MONOMER, MetaCyc_GHQR_4184_MONOMER, MetaCyc_GHQR_4259_MONOMER, MetaCyc_GHQR_4587_MONOMER, MetaCyc_GHQR_4605_MONOMER